# Cardiolipin Biosynthesis CL(i-13:0/i-14:0/i-18:0/i-15:0) (SMP0057764, PW058689)

Organism: Homo sapiens
Category: Metabolite Pathway / Disease

## Reactions and transport
1. NADH + Dihydroxyacetone phosphate + Hydrogen Ion => NAD + Glycerol 3-phosphate; catalysed by Glycerol-3-phosphate dehydrogenase [NAD(+)], cytoplasmic (GPD1)
2. Isotridecanoyl-CoA + Glycerol 3-phosphate => Coenzyme A + LPA(i-13:0/0:0); catalysed by Glycerol-3-phosphate acyltransferase 1, mitochondrial (GPAM)
3. LPA(i-13:0/0:0) + Isotetradecanoyl-CoA => Coenzyme A + PA(i-13:0/i-14:0); catalysed by 1-acyl-sn-glycerol-3-phosphate acyltransferase epsilon (AGPAT5)
4. Cytidine triphosphate + PA(i-13:0/i-14:0) => CDP-DG(i-13:0/i-14:0) + Pyrophosphate; catalysed by Phosphatidate cytidylyltransferase 2 (CDS2); EC 2.7.7.41
5. CDP-DG(i-13:0/i-14:0) + Glycerol 3-phosphate => Cytidine monophosphate + PGP(i-13:0/i-14:0); catalysed by CDP-diacylglycerol--glycerol-3-phosphate 3-phosphatidyltransferase, mitochondrial (PGS1); EC 2.7.8.5
6. Water + PGP(i-13:0/i-14:0) => Phosphate + PG(i-13:0/i-14:0); catalysed by Phosphatidylglycerophosphatase and protein-tyrosine phosphatase 1 (PTPMT1)
7. CDP-DG(i-18:0/i-15:0) + PG(i-13:0/i-14:0) => CL(i-13:0/i-14:0/i-18:0/i-15:0) + Cytidine monophosphate; catalysed by Cardiolipin synthase (CRLS1)

## Linked pathways
Glycolysis via Dihydroxyacetone phosphate

## Proteins
Phosphatidate cytidylyltransferase 2 (CDS2, O95674); Cardiolipin synthase (CRLS1, Q9UJA2); CDP-diacylglycerol--glycerol-3-phosphate 3-phosphatidyltransferase, mitochondrial (PGS1, Q32NB8); Glycerol-3-phosphate acyltransferase 1, mitochondrial (GPAM, Q9HCL2); Glycerol-3-phosphate dehydrogenase [NAD(+)], cytoplasmic (GPD1, P21695); Phosphatidylglycerophosphatase and protein-tyrosine phosphatase 1 (PTPMT1, Q8WUK0); 1-acyl-sn-glycerol-3-phosphate acyltransferase epsilon (AGPAT5, Q9NUQ2)

## Metabolites
CDP-DG(i-13:0/i-14:0); CDP-DG(i-18:0/i-15:0); CL(i-13:0/i-14:0/i-18:0/i-15:0); Coenzyme A; Cytidine monophosphate; Cytidine triphosphate; Dihydroxyacetone phosphate; Glycerol 3-phosphate; Hydrogen Ion; Isotetradecanoyl-CoA; Isotridecanoyl-CoA; LPA(i-13:0/0:0); NAD; NADH; PA(i-13:0/i-14:0); PG(i-13:0/i-14:0); PGP(i-13:0/i-14:0); Phosphate; Pyrophosphate; Water

## Summary
Cardiolipin (CL) is an important component of the inner mitochondrial membrane where it constitutes about 20% of the total lipid composition. It is essential for the optimal function of numerous enzymes that are involved in mitochondrial energy metabolism. (Wikipedia) Cardiolipin biosynthesis occurs mainly in the mitochondria, but there also exists an alternative synthesis route for CDP-diacylglycerol that takes place in the endoplasmic reticulum. This second route may supplement this pathway. All membrane-localized enzymes are coloured dark green in the image. First, dihydroxyacetone phosphate (or glycerone phosphate) from glycolysis is used by the cytosolic enzyme glycerol-3-phosphate dehydrogenase [NAD(+)] to synthesize sn-glycerol 3-phosphate. Second, the mitochondrial outer membrane enzyme glycerol-3-phosphate acyltransferase esterifies an acyl-group to the sn-1 position of sn-glycerol 3-phosphate to form 1-acyl-sn-glycerol 3-phosphate (lysophosphatidic acid or LPA). Third, the enzyme 1-acyl-sn-glycerol-3-phosphate acyltransferase converts LPA into phosphatidic acid (PA or 1,2-diacyl-sn-glycerol 3-phosphate) by esterifying an acyl-group to the sn-2 position of the glycerol backbone. PA is then transferred to the inner mitochondrial membrane to continue cardiolipin synthesis. Fourth, magnesium-dependent phosphatidate cytidylyltransferase catalyzes the conversion of PA into CDP-diacylglycerol. Fifth, CDP-diacylglycerol--glycerol-3-phosphate 3-phosphatidyltransferase synthesizes phosphatidylglycerophosphate (PGP). Sixth, phosphatidylglycerophosphatase and protein-tyrosine phosphatase dephosphorylates PGP to form phosphatidylglycerol (PG). Last, cardiolipin synthase catalyzes the synthesis of cardiolipin by transferring a phosphatidyl group from a second CDP-diacylglycerol to PG. It requires a divalent metal cation cofactor. Newly synthesized cardiolipins undergo remodeling, a process carried out by the enzyme tafazzin. A mutated tafazzin gene disrupts this post-synthetic remodeling and causes Barth syndrome (BTHS), an X-linked human disease (PMID: 16973164). BTHS patients seem to lack acyl specificity and consequently, many potential cardiolipin species can exist (PMID: 16226238).

## References
PMID 16678169, PMID 21173190, PMID 22409430, PMID 18238778, PMID 16460752, PMID 24549054, PMID 7772607, PMID 14702039, PMID 17974005